Pentose phosphate pathway in an organism or community that the file does not name
Subsystem of P3_A9 (Mvgnu/glyclact), a genome-scale metabolic model of an organism or community that the file does not name. It holds 14 reactions and 17 genes.
The model file names no subsystems; reactions are grouped by the subsystem or pathway that their identifiers have in BiGG, VMH, KEGG or MetaCyc, so a group may be only a fragment of its pathway.

1. 2-dehydro-3-deoxy-phosphogluconate aldolase, EC 4.1.2.14, 4.1.2.55
   2-Dehydro-3-deoxy-D-gluconate 6-phosphate -> Glyceraldehyde 3-phosphate + Pyruvate  (cytosol)
   Genes: IEIDKBMP_03237 or IEIDKBMP_05008

2. Transaldolase, EC 2.2.1.2
   Glyceraldehyde 3-phosphate + Sedoheptulose 7-phosphate <-> D-Erythrose 4-phosphate + D-Fructose 6-phosphate  (cytosol)
   Genes: IEIDKBMP_02703 or IEIDKBMP_04733

3. Sedoheptulose 1,7-bisphosphate D-glyceraldehyde-3-phosphate-lyase, EC 4.1.2.13
   Sedoheptulose 1,7-bisphosphate <-> Dihydroxyacetone phosphate + D-Erythrose 4-phosphate  (cytosol)
   Genes: IEIDKBMP_06186

4. Transketolase, EC 2.2.1.1
   D-Erythrose 4-phosphate + D-Xylulose 5-phosphate <-> D-Fructose 6-phosphate + Glyceraldehyde 3-phosphate  (cytosol)
   Genes: IEIDKBMP_01699

5. Transketolase, EC 2.2.1.1
   Alpha-D-Ribose 5-phosphate + D-Xylulose 5-phosphate <-> Glyceraldehyde 3-phosphate + Sedoheptulose 7-phosphate  (cytosol)
   Genes: IEIDKBMP_01699

6. Phosphofructokinase (s7p), EC 2.7.1.11
   ATP + Sedoheptulose 7-phosphate -> ADP + H+ + Sedoheptulose 1,7-bisphosphate  (cytosol)
   Genes: IEIDKBMP_00073

7. Sedoheptulose-bisphosphatase, EC 3.1.3.11, 3.1.3.37
   H2O + Sedoheptulose 1,7-bisphosphate -> Phosphate + Sedoheptulose 7-phosphate  (cytosol)

8. Glucose 6-phosphate dehydrogenase, EC 1.1.1.363, 1.1.1.49
   D-Glucose 6-phosphate + NADP+ <-> 6-phospho-D-glucono-1,5-lactone + H+ + NADPH  (cytosol)
   Genes: IEIDKBMP_04718

9. 6-phosphogluconolactonase, EC 3.1.1.31
   6-phospho-D-glucono-1,5-lactone + H2O -> 6-Phospho-D-gluconate + H+  (cytosol)
   Genes: IEIDKBMP_00522 or IEIDKBMP_04304 or IEIDKBMP_04909

10. Phosphogluconate dehydrogenase, EC 1.1.1.351, 1.1.1.44
   6-Phospho-D-gluconate + NADP+ -> CO2 + NADPH + D-Ribulose 5-phosphate  (cytosol)
   Genes: IEIDKBMP_00892 or IEIDKBMP_03854 or IEIDKBMP_04732

11. Ribulose 5-phosphate 3-epimerase, EC 5.1.3.1
   D-Ribulose 5-phosphate <-> D-Xylulose 5-phosphate  (cytosol)
   Genes: IEIDKBMP_03804

12. Ribose-5-phosphate isomerase, EC 5.3.1.6
   Alpha-D-Ribose 5-phosphate <-> D-Ribulose 5-phosphate  (cytosol)
   Genes: IEIDKBMP_00198

13. Glucose 6 phosphate isomerase, EC 5.1.3.15, 5.3.1.9
   D-Glucose 6-phosphate <-> Beta D glucose 6 phosphate  (cytosol)
   Genes: IEIDKBMP_01701

14. Beta-D-Glucose-6-phosphate NADP+ 1-oxoreductase, EC 1.1.1.363, 1.1.1.49
   Beta D glucose 6 phosphate + NADP+ -> 6-phospho-D-glucono-1,5-lactone + H+ + NADPH  (cytosol)
   Genes: IEIDKBMP_04718

Genes: IEIDKBMP_03237, IEIDKBMP_05008, IEIDKBMP_06186, IEIDKBMP_04718, IEIDKBMP_01701, IEIDKBMP_00892, IEIDKBMP_03854, IEIDKBMP_04732, IEIDKBMP_00073, IEIDKBMP_00522, IEIDKBMP_04304, IEIDKBMP_04909, IEIDKBMP_03804, IEIDKBMP_00198, IEIDKBMP_02703, IEIDKBMP_04733, IEIDKBMP_01699